Biosynthesis of amino acids - Erwinia pyrifoliae Ep1/96
KEGG pathway epy01230
Organism: Erwinia pyrifoliae Ep1/96 (Prokaryotes > Bacteria > Enterobacteria > Erwinia)
The steps and any description are KEGG's general ones. This genome's genes are matched to them by orthology.
Class: Pathway map

[Valine/isoleucine biosynthesis, pyruvate => valine / 2-oxobutanoate => isoleucine (module M00019, complete in this genome)]
1) Pyruvate => (S)-2-Acetolactate. (S)-2-Acetolactate + CO2 <=> 2 Pyruvate (R00226, EC 2.2.1.6). Catalysed by acetolactate synthase I/II/III large subunit: budB (EpC_00120), ilvG (EpC_01700), ilvI (EpC_07300); acetolactate synthase I/III small subunit: ilvH (EpC_07310); acetolactate synthase II small subunit: ilvM (EpC_01710).
2) (S)-2-Acetolactate <=> 3-Hydroxy-3-methyl-2-oxobutanoic acid (R05071, EC 1.1.1.86). Catalysed by ketol-acid reductoisomerase: ilvC (EpC_01760).
3) 3-Hydroxy-3-methyl-2-oxobutanoic acid => (R)-2,3-Dihydroxy-3-methylbutanoate. (R)-2,3-Dihydroxy-3-methylbutanoate + NADP+ <=> 3-Hydroxy-3-methyl-2-oxobutanoic acid + NADPH + H+ (R04440, EC 1.1.1.86). Catalysed by ketol-acid reductoisomerase: ilvC.
Alternative to steps 2-3: (S)-2-Acetolactate => (R)-2,3-Dihydroxy-3-methylbutanoate. (R)-2,3-Dihydroxy-3-methylbutanoate + NADP+ <=> (S)-2-Acetolactate + NADPH + H+ (R04439, EC 1.1.1.86). Catalysed by ketol-acid reductoisomerase: ilvC.
4) (R)-2,3-Dihydroxy-3-methylbutanoate => 3-Methyl-2-oxobutanoic acid. (R)-2,3-Dihydroxy-3-methylbutanoate <=> 3-Methyl-2-oxobutanoic acid + H2O (R04441, EC 4.2.1.9). Catalysed by dihydroxy-acid dehydratase: ilvD (EpC_01730).
5) 3-Methyl-2-oxobutanoic acid <=> L-Valine. L-Valine + 2-Oxoglutarate <=> 3-Methyl-2-oxobutanoic acid + L-Glutamate (R01214, EC 2.6.1.42). Catalysed by branched-chain amino acid aminotransferase: ilvE (EpC_01720), EpC_14350.
6) New starting compound: 2-Oxobutanoate => (S)-2-Aceto-2-hydroxybutanoate. Pyruvate + 2-Oxobutanoate <=> (S)-2-Aceto-2-hydroxybutanoate + CO2 (R08648, EC 2.2.1.6). Catalysed by acetolactate synthase I/II/III large subunit: budB, ilvG, ilvI; acetolactate synthase I/III small subunit: ilvH; acetolactate synthase II small subunit: ilvM.
7) (S)-2-Aceto-2-hydroxybutanoate <=> (R)-3-Hydroxy-3-methyl-2-oxopentanoate (R05069, EC 1.1.1.86). Catalysed by ketol-acid reductoisomerase: ilvC.
8) (R)-3-Hydroxy-3-methyl-2-oxopentanoate => (R)-2,3-Dihydroxy-3-methylpentanoate. (R)-2,3-Dihydroxy-3-methylpentanoate + NADP+ <=> (R)-3-Hydroxy-3-methyl-2-oxopentanoate + NADPH + H+ (R05068, EC 1.1.1.86). Catalysed by ketol-acid reductoisomerase: ilvC.
9) (R)-2,3-Dihydroxy-3-methylpentanoate => (S)-3-Methyl-2-oxopentanoic acid. (R)-2,3-Dihydroxy-3-methylpentanoate <=> (S)-3-Methyl-2-oxopentanoic acid + H2O (R05070, EC 4.2.1.9). Catalysed by dihydroxy-acid dehydratase: ilvD.
10) (S)-3-Methyl-2-oxopentanoic acid <=> L-Isoleucine. L-Isoleucine + 2-Oxoglutarate <=> (S)-3-Methyl-2-oxopentanoic acid + L-Glutamate (R02199, EC 2.6.1.42). Catalysed by branched-chain amino acid aminotransferase: ilvE, EpC_14350.

[Lysine biosynthesis, succinyl-DAP pathway, aspartate => lysine (module M00016, complete in this genome)]
1) L-Aspartate => 4-Phospho-L-aspartate. ATP + L-Aspartate <=> ADP + 4-Phospho-L-aspartate (R00480, EC 2.7.2.4). Catalysed by aspartate kinase: lysC (EpC_33330); bifunctional aspartokinase / homoserine dehydrogenase 1: thrA (EpC_06860); bifunctional aspartokinase / homoserine dehydrogenase 2: metL (EpC_01510).
2) 4-Phospho-L-aspartate => L-Aspartate 4-semialdehyde. L-Aspartate 4-semialdehyde + Orthophosphate + NADP+ <=> 4-Phospho-L-aspartate + NADPH + H+ (R02291, EC 1.2.1.11). Catalysed by aspartate-semialdehyde dehydrogenase: asd (EpC_34620).
3) L-Aspartate 4-semialdehyde => (2S,4S)-4-Hydroxy-2,3,4,5-tetrahydrodipicolinate. L-Aspartate 4-semialdehyde + Pyruvate <=> (2S,4S)-4-Hydroxy-2,3,4,5-tetrahydrodipicolinate + H2O (R10147, EC 4.3.3.7). Catalysed by 4-hydroxy-tetrahydrodipicolinate synthase: EpC_04040, dapA (EpC_10970).
4) (2S,4S)-4-Hydroxy-2,3,4,5-tetrahydrodipicolinate => 2,3,4,5-Tetrahydrodipicolinate. 2,3,4,5-Tetrahydrodipicolinate + NAD+ + H2O <=> (2S,4S)-4-Hydroxy-2,3,4,5-tetrahydrodipicolinate + NADH + H+ (R04198, EC 1.17.1.8). Catalysed by 4-hydroxy-tetrahydrodipicolinate reductase: dapB (EpC_07040). Alternatively: 2,3,4,5-Tetrahydrodipicolinate + NADP+ + H2O <=> (2S,4S)-4-Hydroxy-2,3,4,5-tetrahydrodipicolinate + NADPH + H+ (R04199, EC 1.17.1.8). Catalysed by 4-hydroxy-tetrahydrodipicolinate reductase: dapB.
5) 2,3,4,5-Tetrahydrodipicolinate => N-Succinyl-2-L-amino-6-oxoheptanedioate. Succinyl-CoA + 2,3,4,5-Tetrahydrodipicolinate + H2O <=> CoA + N-Succinyl-2-L-amino-6-oxoheptanedioate (R04365, EC 2.3.1.117). Catalysed by 2,3,4,5-tetrahydropyridine-2,6-dicarboxylate N-succinyltransferase: dapD (EpC_08660).
6) N-Succinyl-2-L-amino-6-oxoheptanedioate => N-Succinyl-LL-2,6-diaminoheptanedioate. N-Succinyl-LL-2,6-diaminoheptanedioate + 2-Oxoglutarate <=> N-Succinyl-2-L-amino-6-oxoheptanedioate + L-Glutamate (R04475, EC 2.6.1.17). Catalysed by acetylornithine/N-succinyldiaminopimelate aminotransferase: argD (EpC_34020).
7) N-Succinyl-LL-2,6-diaminoheptanedioate => LL-2,6-Diaminoheptanedioate. N-Succinyl-LL-2,6-diaminoheptanedioate + H2O <=> Succinate + LL-2,6-Diaminoheptanedioate (R02734, EC 3.5.1.18). Catalysed by succinyl-diaminopimelate desuccinylase: dapE (EpC_11180).
8) LL-2,6-Diaminoheptanedioate <=> meso-2,6-Diaminoheptanedioate (R02735, EC 5.1.1.7). Catalysed by diaminopimelate epimerase: dapF (EpC_02030).
9) meso-2,6-Diaminoheptanedioate => L-Lysine. meso-2,6-Diaminoheptanedioate <=> L-Lysine + CO2 (R00451, EC 4.1.1.20). Catalysed by diaminopimelate decarboxylase: lysA (EpC_29210).

[Methionine biosynthesis, aspartate => homoserine => methionine (module M00017, complete in this genome)]
1) L-Aspartate => 4-Phospho-L-aspartate. Reaction R00480 (lysC, thrA, metL), as in step 1 of module M00016.
2) 4-Phospho-L-aspartate => L-Aspartate 4-semialdehyde. Reaction R02291 (asd), as in step 2 of module M00016.
3) L-Aspartate 4-semialdehyde => L-Homoserine. L-Homoserine + NAD+ <=> L-Aspartate 4-semialdehyde + NADH + H+ (R01773, EC 1.1.1.3). Catalysed by bifunctional aspartokinase / homoserine dehydrogenase 1: thrA; bifunctional aspartokinase / homoserine dehydrogenase 2: metL. Alternatively: L-Homoserine + NADP+ <=> L-Aspartate 4-semialdehyde + NADPH + H+ (R01775, EC 1.1.1.3). Catalysed by bifunctional aspartokinase / homoserine dehydrogenase 1: thrA; bifunctional aspartokinase / homoserine dehydrogenase 2: metL.
4) L-Homoserine => O-Succinyl-L-homoserine. Succinyl-CoA + L-Homoserine <=> CoA + O-Succinyl-L-homoserine (R01777, EC 2.3.1.46). Catalysed by homoserine O-succinyltransferase/O-acetyltransferase: metA (EpC_33350).
5) O-Succinyl-L-homoserine => L-Cystathionine. O-Succinyl-L-homoserine + L-Cysteine <=> L-Cystathionine + Succinate (R03260, EC 2.5.1.48). Catalysed by cystathionine gamma-synthase: metB (EpC_01500).
6) From the product of step 3: L-Homoserine => O-Phospho-L-homoserine. ATP + L-Homoserine <=> ADP + O-Phospho-L-homoserine (R01771, EC 2.7.1.39). Catalysed by homoserine kinase: thrB (EpC_06870).
7) O-Phospho-L-homoserine => L-Cystathionine. Reaction R13363. No gene is listed for this step.
8) L-Cystathionine => L-Homocysteine. L-Cystathionine + H2O <=> L-Homocysteine + Ammonia + Pyruvate (R01286, EC 4.4.1.13). Catalysed by cysteine-S-conjugate beta-lyase: metC (EpC_31400); cysteine-S-conjugate beta-lyase: EpC_15520.
9) L-Homocysteine => L-Methionine. 5-Methyltetrahydropteroyltri-L-glutamate + L-Homocysteine <=> Tetrahydropteroyltri-L-glutamate + L-Methionine (R04405, EC 2.1.1.14). Catalysed by 5-methyltetrahydropteroyltriglutamate--homocysteine methyltransferase: metE (EpC_02180).

[Histidine biosynthesis, PRPP => histidine (module M00026, complete in this genome)]
1) 5-Phospho-alpha-D-ribose 1-diphosphate => 1-(5-Phospho-D-ribosyl)-ATP. 1-(5-Phospho-D-ribosyl)-ATP + Diphosphate <=> ATP + 5-Phospho-alpha-D-ribose 1-diphosphate (R01071, EC 2.4.2.17). Catalysed by ATP phosphoribosyltransferase: hisG (EpC_14200).
2) 1-(5-Phospho-D-ribosyl)-ATP => Phosphoribosyl-AMP. 1-(5-Phospho-D-ribosyl)-ATP + H2O <=> Phosphoribosyl-AMP + Diphosphate (R04035, EC 3.6.1.31). Catalysed by phosphoribosyl-AMP cyclohydrolase / phosphoribosyl-ATP pyrophosphohydrolase: hisI (EpC_14130).
3) Phosphoribosyl-AMP => 5-(5-Phospho-D-ribosylaminoformimino)-1-(5-phosphoribosyl)-imidazole-4-carboxamide. Phosphoribosyl-AMP + H2O <=> 5-(5-Phospho-D-ribosylaminoformimino)-1-(5-phosphoribosyl)-imidazole-4-carboxamide (R04037, EC 3.5.4.19). Catalysed by phosphoribosyl-AMP cyclohydrolase / phosphoribosyl-ATP pyrophosphohydrolase: hisI.
4) 5-(5-Phospho-D-ribosylaminoformimino)-1-(5-phosphoribosyl)-imidazole-4-carboxamide <=> N-(5'-Phospho-D-1'-ribulosylformimino)-5-amino-1-(5''-phospho-D-ribosyl)-4-imidazolecarboxamide (R04640, EC 5.3.1.16). Catalysed by phosphoribosylformimino-5-aminoimidazole carboxamide ribotide isomerase: hisA (EpC_14150).
5) N-(5'-Phospho-D-1'-ribulosylformimino)-5-amino-1-(5''-phospho-D-ribosyl)-4-imidazolecarboxamide => D-erythro-1-(Imidazol-4-yl)glycerol 3-phosphate. N-(5'-Phospho-D-1'-ribulosylformimino)-5-amino-1-(5''-phospho-D-ribosyl)-4-imidazolecarboxamide + L-Glutamine <=> D-erythro-1-(Imidazol-4-yl)glycerol 3-phosphate + 1-(5'-Phosphoribosyl)-5-amino-4-imidazolecarboxamide + L-Glutamate (R04558, EC 4.3.2.10). Catalysed by imidazole glycerol-phosphate synthase subunit HisF: hisF (EpC_14140); imidazole glycerol-phosphate synthase subunit HisH: hisH (EpC_14160).
6) D-erythro-1-(Imidazol-4-yl)glycerol 3-phosphate => 3-(Imidazol-4-yl)-2-oxopropyl phosphate. D-erythro-1-(Imidazol-4-yl)glycerol 3-phosphate <=> 3-(Imidazol-4-yl)-2-oxopropyl phosphate + H2O (R03457, EC 4.2.1.19). Catalysed by imidazoleglycerol-phosphate dehydratase / histidinol-phosphatase: hisB (EpC_14170).
7) 3-(Imidazol-4-yl)-2-oxopropyl phosphate => L-Histidinol phosphate. L-Histidinol phosphate + 2-Oxoglutarate <=> 3-(Imidazol-4-yl)-2-oxopropyl phosphate + L-Glutamate (R03243, EC 2.6.1.9). Catalysed by histidinol-phosphate aminotransferase: hisC (EpC_14180).
8) L-Histidinol phosphate => L-Histidinol. L-Histidinol phosphate + H2O <=> L-Histidinol + Orthophosphate (R03013, EC 3.1.3.15). Catalysed by imidazoleglycerol-phosphate dehydratase / histidinol-phosphatase: hisB.
9) L-Histidinol => L-Histidinal. L-Histidinol + NAD+ <=> L-Histidinal + NADH + H+ (R03012, EC 1.1.1.23). Catalysed by histidinol dehydrogenase: hisD (EpC_14190).
10) L-Histidinal => L-Histidine. L-Histidinal + H2O + NAD+ <=> L-Histidine + NADH + H+ (R01163, EC 1.1.1.23). Catalysed by histidinol dehydrogenase: hisD.

[Shikimate pathway, phosphoenolpyruvate + erythrose-4P => chorismate (module M00022, complete in this genome)]
1) Phosphoenolpyruvate + D-Erythrose 4-phosphate => 2-Dehydro-3-deoxy-D-arabino-heptonate 7-phosphate. Phosphoenolpyruvate + D-Erythrose 4-phosphate + H2O <=> 2-Dehydro-3-deoxy-D-arabino-heptonate 7-phosphate + Orthophosphate (R01826, EC 2.5.1.54). Catalysed by 3-deoxy-7-phosphoheptulonate synthase: aroG (EpC_24200), aroF (EpC_27750).
2) 2-Dehydro-3-deoxy-D-arabino-heptonate 7-phosphate => 3-Dehydroquinate. 2-Dehydro-3-deoxy-D-arabino-heptonate 7-phosphate <=> 3-Dehydroquinate + Orthophosphate (R03083, EC 4.2.3.4). Catalysed by 3-dehydroquinate synthase: aroB (EpC_34140).
3) 3-Dehydroquinate => 3-Dehydroshikimate. 3-Dehydroquinate <=> 3-Dehydroshikimate + H2O (R03084, EC 4.2.1.10). Catalysed by 3-dehydroquinate dehydratase II: aroQ (EpC_02840).
4) 3-Dehydroshikimate => Shikimate. Shikimate + NADP+ <=> 3-Dehydroshikimate + NADPH + H+ (R02413, EC 1.1.1.25). Catalysed by shikimate dehydrogenase: aroE (EpC_33360).
5) Shikimate => Shikimate 3-phosphate. ATP + Shikimate <=> ADP + Shikimate 3-phosphate (R02412, EC 2.7.1.71). Catalysed by shikimate kinase: aroL (EpC_26800), aroK (EpC_34150).
6) Shikimate 3-phosphate => 5-O-(1-Carboxyvinyl)-3-phosphoshikimate. Phosphoenolpyruvate + Shikimate 3-phosphate <=> Orthophosphate + 5-O-(1-Carboxyvinyl)-3-phosphoshikimate (R03460, EC 2.5.1.19). Catalysed by 3-phosphoshikimate 1-carboxyvinyltransferase: aroA (EpC_22740).
7) 5-O-(1-Carboxyvinyl)-3-phosphoshikimate => Chorismate. 5-O-(1-Carboxyvinyl)-3-phosphoshikimate <=> Chorismate + Orthophosphate (R01714, EC 4.2.3.5). Catalysed by chorismate synthase: aroC (EpC_12050).

[Tryptophan biosynthesis, chorismate => tryptophan (module M00023, complete in this genome)]
1) Chorismate => Anthranilate. Chorismate + Ammonia <=> Anthranilate + Pyruvate + H2O (R00985, EC 4.1.3.27). Catalysed by anthranilate synthase component I: trpE (EpC_16740); anthranilate synthase component II: trpG (EpC_16730). Alternatively: Chorismate + L-Glutamine <=> Anthranilate + Pyruvate + L-Glutamate (R00986, EC 4.1.3.27). Catalysed by anthranilate synthase component I: trpE; anthranilate synthase component II: trpG.
2) Anthranilate => N-(5-Phospho-D-ribosyl)anthranilate. N-(5-Phospho-D-ribosyl)anthranilate + Diphosphate <=> Anthranilate + 5-Phospho-alpha-D-ribose 1-diphosphate (R01073, EC 2.4.2.18). Catalysed by anthranilate phosphoribosyltransferase: trpD (EpC_16720).
3) N-(5-Phospho-D-ribosyl)anthranilate <=> 1-(2-Carboxyphenylamino)-1-deoxy-D-ribulose 5-phosphate (R03509, EC 5.3.1.24). Catalysed by indole-3-glycerol phosphate synthase / phosphoribosylanthranilate isomerase: trpC (EpC_16710).
4) 1-(2-Carboxyphenylamino)-1-deoxy-D-ribulose 5-phosphate => Indoleglycerol phosphate. 1-(2-Carboxyphenylamino)-1-deoxy-D-ribulose 5-phosphate <=> Indoleglycerol phosphate + CO2 + H2O (R03508, EC 4.1.1.48). Catalysed by indole-3-glycerol phosphate synthase / phosphoribosylanthranilate isomerase: trpC.
5) Indoleglycerol phosphate => L-Tryptophan. L-Serine + Indoleglycerol phosphate <=> L-Tryptophan + D-Glyceraldehyde 3-phosphate + H2O (R02722, EC 4.2.1.20). Catalysed by tryptophan synthase alpha chain: trpA (EpC_16690); tryptophan synthase beta chain: trpB (EpC_16700).

[Glycolysis, core module involving three-carbon compounds (module M00002, complete in this genome)]
1) Glycerone phosphate <=> D-Glyceraldehyde 3-phosphate. D-Glyceraldehyde 3-phosphate <=> Glycerone phosphate (R01015, EC 5.3.1.1). Catalysed by triosephosphate isomerase (TIM): tpiA (EpC_01260).
2) D-Glyceraldehyde 3-phosphate <=> 3-Phospho-D-glyceroyl phosphate. D-Glyceraldehyde 3-phosphate + Orthophosphate + NAD+ <=> 3-Phospho-D-glyceroyl phosphate + NADH + H+ (R01061, EC 1.2.1.12). Catalysed by glyceraldehyde 3-phosphate dehydrogenase (phosphorylating): gapA (EpC_16320).
3) 3-Phospho-D-glyceroyl phosphate <=> 3-Phospho-D-glycerate. ATP + 3-Phospho-D-glycerate <=> ADP + 3-Phospho-D-glyceroyl phosphate (R01512, EC 2.7.2.3). Catalysed by phosphoglycerate kinase: pgk (EpC_29660).
4) 3-Phospho-D-glycerate <=> 2-Phospho-D-glycerate. 2-Phospho-D-glycerate <=> 3-Phospho-D-glycerate (R01518, EC 5.4.2.11). Catalysed by 2,3-bisphosphoglycerate-dependent phosphoglycerate mutase: gpmA (EpC_24170); 2,3-bisphosphoglycerate-dependent phosphoglycerate mutase: gpmB (EpC_06810).
5) 2-Phospho-D-glycerate <=> Phosphoenolpyruvate. 2-Phospho-D-glycerate <=> Phosphoenolpyruvate + H2O (R00658, EC 4.2.1.11). Catalysed by enolase 1/2/3: eno (EpC_28390).
6) Phosphoenolpyruvate => Pyruvate. ATP + Pyruvate <=> ADP + Phosphoenolpyruvate (R00200, EC 2.7.1.40). Catalysed by pyruvate kinase: pykA (EpC_15730), pykF (EpC_19010).

[Ornithine biosynthesis, glutamate => ornithine (module M00028, complete in this genome)]
1) L-Glutamate => N-Acetyl-L-glutamate. Acetyl-CoA + L-Glutamate <=> CoA + N-Acetyl-L-glutamate (R00259, EC 2.3.1.1). Catalysed by amino-acid N-acetyltransferase: argA (EpC_28620).
2) N-Acetyl-L-glutamate => N-Acetyl-L-glutamate 5-phosphate. ATP + N-Acetyl-L-glutamate <=> ADP + N-Acetyl-L-glutamate 5-phosphate (R02649, EC 2.7.2.8). Catalysed by acetylglutamate kinase: argB (EpC_01570).
3) N-Acetyl-L-glutamate 5-phosphate => N-Acetyl-L-glutamate 5-semialdehyde. N-Acetyl-L-glutamate 5-semialdehyde + Orthophosphate + NADP+ <=> N-Acetyl-L-glutamate 5-phosphate + NADPH + H+ (R03443, EC 1.2.1.38). Catalysed by N-acetyl-gamma-glutamyl-phosphate reductase: argC (EpC_20190).
4) N-Acetyl-L-glutamate 5-semialdehyde => N-Acetylornithine. N-Acetylornithine + 2-Oxoglutarate <=> N-Acetyl-L-glutamate 5-semialdehyde + L-Glutamate (R02283, EC 2.6.1.11). Catalysed by acetylornithine/N-succinyldiaminopimelate aminotransferase: argD.
5) N-Acetylornithine => L-Ornithine. N-Acetylornithine + H2O <=> Acetate + L-Ornithine (R00669, EC 3.5.1.16). Catalysed by acetylornithine deacetylase: argE (EpC_01560).

[Pentose phosphate pathway, non-oxidative phase, fructose-6P => ribose-5P (module M00007, complete in this genome)]
1) D-Fructose 6-phosphate + D-Glyceraldehyde 3-phosphate <=> D-Erythrose 4-phosphate + D-Xylulose 5-phosphate (R01067, EC 2.2.1.1). Catalysed by transketolase: tktA (EpC_11280), tktA (EpC_29680).
2) D-Erythrose 4-phosphate + D-Fructose 6-phosphate <=> Sedoheptulose 7-phosphate + D-Glyceraldehyde 3-phosphate. Sedoheptulose 7-phosphate + D-Glyceraldehyde 3-phosphate <=> D-Erythrose 4-phosphate + D-Fructose 6-phosphate (R08575, EC 2.2.1.2). Catalysed by transaldolase: talB (EpC_06900), talA (EpC_11290).
3) Sedoheptulose 7-phosphate + D-Glyceraldehyde 3-phosphate <=> D-Ribose 5-phosphate + D-Xylulose 5-phosphate (R01641, EC 2.2.1.1). Catalysed by transketolase: tktA.
4) D-Xylulose 5-phosphate <=> D-Ribulose 5-phosphate. D-Ribulose 5-phosphate <=> D-Xylulose 5-phosphate (R01529, EC 5.1.3.1). Catalysed by ribulose-phosphate 3-epimerase: rpe (EpC_34110).
5) D-Ribulose 5-phosphate <=> D-Ribose 5-phosphate. D-Ribose 5-phosphate <=> D-Ribulose 5-phosphate (R01056, EC 5.3.1.6). Catalysed by ribose 5-phosphate isomerase A: rpiA (EpC_29520).

[Serine biosynthesis, glycerate-3P => serine (module M00020, complete in this genome)]
1) 3-Phospho-D-glycerate <=> 3-Phosphonooxypyruvate. 3-Phospho-D-glycerate + NAD+ <=> 3-Phosphonooxypyruvate + NADH + H+ (R01513, EC 1.1.1.95). Catalysed by D-3-phosphoglycerate dehydrogenase / 2-oxoglutarate reductase: serA (EpC_29500).
2) 3-Phosphonooxypyruvate <=> O-Phospho-L-serine. O-Phospho-L-serine + 2-Oxoglutarate <=> 3-Phosphonooxypyruvate + L-Glutamate (R04173, EC 2.6.1.52). Catalysed by phosphoserine aminotransferase: serC (EpC_22750).
3) O-Phospho-L-serine => L-Serine. O-Phospho-L-serine + H2O <=> L-Serine + Orthophosphate (R00582, EC 3.1.3.3). Catalysed by phosphoserine phosphatase: serB (EpC_06670).

[Phenylalanine biosynthesis, chorismate => phenylpyruvate => phenylalanine (module M00024, complete in this genome)]
1) Chorismate <=> Prephenate (R01715, EC 5.4.99.5). Catalysed by chorismate mutase: EpC_13650; chorismate mutase / prephenate dehydratase: pheA (EpC_27720); chorismate mutase / prephenate dehydrogenase: tyrA (EpC_27740).
2) Prephenate => Phenylpyruvate. Prephenate <=> Phenylpyruvate + H2O + CO2 (R01373, EC 4.2.1.51, 4.2.1.91). Catalysed by cyclohexadienyl dehydratase: EpC_04440; chorismate mutase / prephenate dehydratase: pheA.
3) Phenylpyruvate => L-Phenylalanine. L-Phenylalanine + 2-Oxoglutarate <=> Phenylpyruvate + L-Glutamate (R00694, EC 2.6.1.1, 2.6.1.57, 2.6.1.9). Catalysed by aspartate aminotransferase: aspC (EpC_22570); histidinol-phosphate aminotransferase: hisC; aromatic-amino-acid transaminase: tyrB (EpC_33110).

[Tyrosine biosynthesis, chorismate => HPP => tyrosine (module M00025, complete in this genome)]
1) Chorismate => Prephenate. Reaction R01715 (EpC_13650, pheA, tyrA), as in step 1 of module M00024.
2) Prephenate => 3-(4-Hydroxyphenyl)pyruvate. Prephenate + NAD+ <=> 3-(4-Hydroxyphenyl)pyruvate + CO2 + NADH + H+ (R01728, EC 1.3.1.12). Catalysed by chorismate mutase / prephenate dehydrogenase: tyrA.
3) 3-(4-Hydroxyphenyl)pyruvate => L-Tyrosine. L-Tyrosine + 2-Oxoglutarate <=> 3-(4-Hydroxyphenyl)pyruvate + L-Glutamate (R00734, EC 2.6.1.1, 2.6.1.57, 2.6.1.9). Catalysed by aspartate aminotransferase: aspC; histidinol-phosphate aminotransferase: hisC; aromatic-amino-acid transaminase: tyrB.

[Citrate cycle, first carbon oxidation, oxaloacetate => 2-oxoglutarate (module M00010, complete in this genome)]
1) Oxaloacetate + Acetyl-CoA => Citrate. Citrate + CoA <=> Acetyl-CoA + H2O + Oxaloacetate (R00351, EC 2.3.3.1). Catalysed by citrate synthase: gltA (EpC_24430).
2) Citrate => Isocitrate. Citrate <=> cis-Aconitate + H2O (R01325, EC 4.2.1.3). Catalysed by aconitate hydratase: acnA (EpC_16840); aconitate hydratase 2 / 2-methylisocitrate dehydratase: acnB (EpC_08180). Then: Isocitrate <=> cis-Aconitate + H2O (R01900, EC 4.2.1.3). Catalysed by aconitate hydratase: acnA; aconitate hydratase 2 / 2-methylisocitrate dehydratase: acnB. Alternatively: Citrate <=> Isocitrate (R01324, EC 4.2.1.3). Catalysed by aconitate hydratase: acnA; aconitate hydratase 2 / 2-methylisocitrate dehydratase: acnB.
3) Isocitrate => 2-Oxoglutarate. Isocitrate + NADP+ <=> Oxalosuccinate + NADPH + H+ (R01899, EC 1.1.1.42). Catalysed by isocitrate dehydrogenase: icd (EpC_20880). Then: Oxalosuccinate <=> 2-Oxoglutarate + CO2 (R00268, EC 1.1.1.42). Catalysed by isocitrate dehydrogenase: icd. Alternatively: Isocitrate + NADP+ <=> 2-Oxoglutarate + CO2 + NADPH + H+ (R00267, EC 1.1.1.42). Catalysed by isocitrate dehydrogenase: icd.

[Proline biosynthesis, glutamate => proline (module M00015, complete in this genome)]
1) L-Glutamate => L-Glutamyl 5-phosphate. ATP + L-Glutamate <=> ADP + L-Glutamyl 5-phosphate (R00239, EC 2.7.2.11). Catalysed by glutamate 5-kinase: proB (EpC_27160).
2) L-Glutamyl 5-phosphate => L-Glutamate 5-semialdehyde. L-Glutamate 5-semialdehyde + Orthophosphate + NADP+ <=> L-Glutamyl 5-phosphate + NADPH + H+ (R03313, EC 1.2.1.41). Catalysed by glutamate-5-semialdehyde dehydrogenase: proA (EpC_27150).
3) L-Glutamate 5-semialdehyde => (S)-1-Pyrroline-5-carboxylate. L-Glutamate 5-semialdehyde <=> (S)-1-Pyrroline-5-carboxylate + H2O (R03314). Non-enzymatic.
4) (S)-1-Pyrroline-5-carboxylate => L-Proline. L-Proline + NADP+ <=> (S)-1-Pyrroline-5-carboxylate + NADPH + H+ (R01251, EC 1.5.1.2). Catalysed by pyrroline-5-carboxylate reductase: proC (EpC_26830).

[Arginine biosynthesis, ornithine => arginine (module M00844, complete in this genome)]
1) Carbamoyl phosphate + L-Ornithine => L-Citrulline. Carbamoyl phosphate + L-Ornithine <=> Orthophosphate + L-Citrulline (R01398, EC 2.1.3.3). Catalysed by ornithine carbamoyltransferase: argI (EpC_03790).
2) L-Citrulline + L-Aspartate => N-(L-Arginino)succinate. ATP + L-Citrulline + L-Aspartate <=> AMP + Diphosphate + N-(L-Arginino)succinate (R01954, EC 6.3.4.5). Catalysed by argininosuccinate synthase: argG (EpC_01580).
3) N-(L-Arginino)succinate => L-Arginine + Fumarate. N-(L-Arginino)succinate <=> Fumarate + L-Arginine (R01086, EC 4.3.2.1). Catalysed by argininosuccinate lyase: argH (EpC_01590).

[Cysteine biosynthesis, serine => cysteine (module M00021, complete in this genome)]
1) L-Serine => O-Acetyl-L-serine. L-Serine + Acetyl-CoA <=> O-Acetyl-L-serine + CoA (R00586, EC 2.3.1.30). Catalysed by serine O-acetyltransferase: cysE (EpC_01030).
2) O-Acetyl-L-serine + Hydrogen sulfide => L-Cysteine. O-Acetyl-L-serine + Hydrogen sulfide <=> L-Cysteine + Acetate (R00897, EC 2.5.1.47). Catalysed by cysteine synthase: cysK (EpC_11450).

[Isoleucine biosynthesis, pyruvate => 2-oxobutanoate (module M00535, partly present)]
1) Pyruvate => (R)-2-Methylmalate. Reaction R07399. No gene is listed for this step.
2) (R)-2-Methylmalate => 2-Methylmaleate. (R)-2-Methylmalate <=> 2-Methylmaleate + H2O (R03896, EC 4.2.1.35). Catalysed by 3-isopropylmalate/(R)-2-methylmalate dehydratase large subunit: leuC (EpC_07270); 3-isopropylmalate/(R)-2-methylmalate dehydratase small subunit: leuD (EpC_07260).
3) 2-Methylmaleate => D-erythro-3-Methylmalate. 2-Methylmaleate + H2O <=> D-erythro-3-Methylmalate (R03898, EC 4.2.1.35). Catalysed by 3-isopropylmalate/(R)-2-methylmalate dehydratase large subunit: leuC; 3-isopropylmalate/(R)-2-methylmalate dehydratase small subunit: leuD.
4) D-erythro-3-Methylmalate => 2-Oxobutanoate. 2-Oxobutanoate + CO2 + NADH + H+ <=> D-erythro-3-Methylmalate + NAD+ (R00994, EC 1.1.1.85). Catalysed by 3-isopropylmalate dehydrogenase: leuB (EpC_07280).

[Cysteine biosynthesis, methionine => cysteine (module M00609, partly present)]
1) L-Methionine => S-Adenosyl-L-methionine. Orthophosphate + Diphosphate + S-Adenosyl-L-methionine <=> ATP + L-Methionine + H2O (R00177, EC 2.5.1.6). Catalysed by S-adenosylmethionine synthetase: metK (EpC_29760).
2) S-Adenosyl-L-methionine => S-Adenosyl-L-homocysteine. Reaction R10404. No gene is listed for this step.
3) S-Adenosyl-L-homocysteine => S-Ribosyl-L-homocysteine. S-Adenosyl-L-homocysteine + H2O <=> S-Ribosyl-L-homocysteine + Adenine (R00194, EC 3.2.2.9). Catalysed by adenosylhomocysteine nucleosidase: mtn (EpC_08620).
4) S-Ribosyl-L-homocysteine => L-Homocysteine. S-Ribosyl-L-homocysteine <=> (S)-4,5-Dihydroxypentane-2,3-dione + L-Homocysteine (R01291, EC 4.4.1.21). Catalysed by S-ribosylhomocysteine lyase: LuxS (EpC_27870).
5) L-Homocysteine => L-Cystathionine. Reaction R10305. No gene is listed for this step.
6) L-Cystathionine => L-Cysteine. Reaction R01001. No gene is listed for this step.

[Formaldehyde assimilation, ribulose monophosphate pathway (module M00345, partly present)]
1) D-Ribulose 5-phosphate + Formaldehyde <=> D-arabino-Hex-3-ulose 6-phosphate. Reaction R05338. No gene is listed for this step.
2) D-arabino-Hex-3-ulose 6-phosphate <=> D-Fructose 6-phosphate. Reaction R05339. No gene is listed for this step.
3) D-Fructose 6-phosphate <=> D-Fructose 1,6-bisphosphate. ATP + D-Fructose 6-phosphate <=> ADP + D-Fructose 1,6-bisphosphate (R00756, EC 2.7.1.11). Catalysed by 6-phosphofructokinase 1: pfkA (EpC_01090).
4) D-Fructose 1,6-bisphosphate <=> D-Glyceraldehyde 3-phosphate. D-Fructose 1,6-bisphosphate <=> Glycerone phosphate + D-Glyceraldehyde 3-phosphate (R01068, EC 4.1.2.13). Catalysed by fructose-bisphosphate aldolase, class II: fba (EpC_29650).

[Further reactions]
N-Acetyl-L-citrulline => L-Citrulline. N-Acetyl-L-citrulline + H2O <=> Acetate + L-Citrulline (R09107, EC 3.5.1.16). Catalysed by acetylornithine deacetylase: argE.
L-Threonine => 2-Oxobutanoate. L-Threonine <=> 2-Oxobutanoate + Ammonia (R00996, EC 4.3.1.19). Catalysed by threonine dehydratase: ilvA (EpC_01740).
O-Phospho-L-homoserine => L-Threonine. O-Phospho-L-homoserine + H2O <=> L-Threonine + Orthophosphate (R01466, EC 4.2.3.1). Catalysed by threonine synthase: thrC (EpC_06880).
Prephenate => L-Arogenate. Oxaloacetate + L-Arogenate <=> L-Aspartate + Prephenate (R01731, EC 2.6.1.57). Catalysed by aromatic-amino-acid transaminase: tyrB.
L-Arogenate => L-Phenylalanine. L-Arogenate <=> L-Phenylalanine + H2O + CO2 (R00691, EC 4.2.1.51, 4.2.1.91). Catalysed by cyclohexadienyl dehydratase: EpC_04440; chorismate mutase / prephenate dehydratase: pheA.
D-Ribose 5-phosphate => 5-Phospho-alpha-D-ribose 1-diphosphate. ATP + D-Ribose 5-phosphate <=> AMP + 5-Phospho-alpha-D-ribose 1-diphosphate (R01049, EC 2.7.6.1). Catalysed by ribose-phosphate pyrophosphokinase: prs (EpC_19720).
L-Aspartate 4-semialdehyde => L-2,4-Diaminobutanoate. L-Glutamate + L-Aspartate 4-semialdehyde <=> 2-Oxoglutarate + L-2,4-Diaminobutanoate (R06977, EC 2.6.1.76). Catalysed by diaminobutyrate-2-oxoglutarate transaminase: dat (EpC_04500).
3-Methyl-2-oxobutanoic acid => alpha-Isopropylmalate. alpha-Isopropylmalate + CoA <=> Acetyl-CoA + 3-Methyl-2-oxobutanoic acid + H2O (R01213, EC 2.3.3.13). Catalysed by 2-isopropylmalate synthase: leuA (EpC_07290).
alpha-Isopropylmalate => (2R,3S)-3-Isopropylmalate. (2R,3S)-3-Isopropylmalate <=> alpha-Isopropylmalate (R10170, EC 4.2.1.33). Catalysed by 3-isopropylmalate/(R)-2-methylmalate dehydratase large subunit: leuC; 3-isopropylmalate/(R)-2-methylmalate dehydratase small subunit: leuD.
(2R,3S)-3-Isopropylmalate => 4-Methyl-2-oxopentanoate. (2R,3S)-3-Isopropylmalate + NAD+ <=> 4-Methyl-2-oxopentanoate + CO2 + NADH + H+ (R10052, EC 1.1.1.85). Catalysed by 3-isopropylmalate dehydrogenase: leuB.
L-Aspartate <=> Oxaloacetate. L-Aspartate + 2-Oxoglutarate <=> Oxaloacetate + L-Glutamate (R00355, EC 2.6.1.1). Catalysed by aspartate aminotransferase: aspC.
L-Aspartate => L-Asparagine. ATP + L-Aspartate + L-Glutamine + H2O <=> AMP + Diphosphate + L-Asparagine + L-Glutamate (R00578, EC 6.3.5.4). Catalysed by asparagine synthase (glutamine-hydrolysing): asn (EpC_03980), asnB (EpC_24700).
L-Glutamate => L-Glutamine. ATP + L-Glutamate + Ammonia <=> ADP + Orthophosphate + L-Glutamine (R00253, EC 6.3.1.2). Catalysed by glutamine synthetase: glnA (EpC_00310).
L-Glutamine => L-Glutamate. 2 L-Glutamate + NADP+ <=> L-Glutamine + 2-Oxoglutarate + NADPH + H+ (R00114, EC 1.4.1.13). Catalysed by glutamate synthase (NADPH) large chain: EpC_03230.
L-Threonine <=> Glycine. L-Threonine <=> Glycine + Acetaldehyde (R00751, EC 4.1.2.48). Catalysed by threonine aldolase: EpC_22970.
Glycine <=> L-Serine. 5,10-Methylenetetrahydrofolate + Glycine + H2O <=> Tetrahydrofolate + L-Serine (R00945, EC 2.1.2.1). Catalysed by glycine hydroxymethyltransferase: glyA (EpC_10220).
L-Serine => Pyruvate. L-Serine <=> Pyruvate + Ammonia (R00220, EC 4.3.1.17, 4.3.1.19). Catalysed by L-serine dehydratase: sdaA (EpC_16030); threonine dehydratase: ilvA.
2-Oxoglutarate <=> L-Glutamate. L-Alanine + 2-Oxoglutarate <=> Pyruvate + L-Glutamate (R00258, EC 2.6.1.2). Catalysed by alanine-synthesizing transaminase: EpC_12580.
(S)-1-Pyrroline-5-carboxylate => L-Proline. L-Proline + NAD+ <=> (S)-1-Pyrroline-5-carboxylate + NADH + H+ (R01248, EC 1.5.1.2). Catalysed by pyrroline-5-carboxylate reductase: proC.
O-Phospho-L-serine => L-Cysteine. O-Phospho-L-serine + Hydrogen sulfide <=> L-Cysteine + Orthophosphate (R07274, EC 2.5.1.47). Catalysed by cysteine synthase: cysK.
O-Acetyl-L-serine => S-Sulfo-L-cysteine. O-Acetyl-L-serine + Thiosulfate <=> S-Sulfo-L-cysteine + Acetate (R03132, EC 2.5.1.144). Catalysed by S-sulfo-L-cysteine synthase (O-acetyl-L-serine-dependent): cysM (EpC_11390).
L-Histidinol => L-Histidine. L-Histidinol + 2 NAD+ + H2O <=> L-Histidine + 2 NADH + 2 H+ (R01158, EC 1.1.1.23). Catalysed by histidinol dehydrogenase: hisD.
L-Leucine <=> 4-Methyl-2-oxopentanoate. L-Leucine + 2-Oxoglutarate <=> 4-Methyl-2-oxopentanoate + L-Glutamate (R01090, EC 2.6.1.42). Catalysed by branched-chain amino acid aminotransferase: ilvE, EpC_14350.

[Modules complete in this genome]
Valine/isoleucine biosynthesis, pyruvate => valine / 2-oxobutanoate => isoleucine (M00019)
Serine biosynthesis, glycerate-3P => serine (M00020)
Cysteine biosynthesis, serine => cysteine (M00021)
Shikimate pathway, phosphoenolpyruvate + erythrose-4P => chorismate (M00022)
Tryptophan biosynthesis, chorismate => tryptophan (M00023)
Phenylalanine biosynthesis, chorismate => phenylpyruvate => phenylalanine (M00024)
Tyrosine biosynthesis, chorismate => HPP => tyrosine (M00025)
Histidine biosynthesis, PRPP => histidine (M00026)
Ornithine biosynthesis, glutamate => ornithine (M00028)
Citrate cycle, first carbon oxidation, oxaloacetate => 2-oxoglutarate (M00010)
Glycolysis, core module involving three-carbon compounds (M00002)
PRPP biosynthesis, ribose-5P => PRPP (M00005)
Pentose phosphate pathway, non-oxidative phase, fructose-6P => ribose-5P (M00007)
Proline biosynthesis, glutamate => proline (M00015)
Lysine biosynthesis, succinyl-DAP pathway, aspartate => lysine (M00016)
Methionine biosynthesis, aspartate => homoserine => methionine (M00017)
Threonine biosynthesis, aspartate => homoserine => threonine (M00018)
Isoleucine biosynthesis, threonine => 2-oxobutanoate => isoleucine (M00570)
Leucine biosynthesis, 2-oxoisovalerate => 2-oxoisocaproate (M00432)
Arginine biosynthesis, ornithine => arginine (M00844)
